Pathway: Biosynthesis of secondary metabolites - Bordetella parapertussis 12822 (part 2 of 2)
KEGG pathway bpa01110
Organism: Bordetella parapertussis 12822 (Prokaryotes > Bacteria > Betaproteobacteria > Bordetella)
Projected from a reference pathway through KEGG orthologs, so not all of it need apply to this organism.

## Further reactions
- Anthraniloyl-CoA <=> 2-Methylquinolin-4-ol. Anthraniloyl-CoA + 2 Malonyl-CoA <=> 2-Methylquinolin-4-ol + 3 CO2 + 3 CoA (R12049, EC 2.3.1.-). Catalysed by acyl carrier protein: acpP (BPP3304).
- Indoleglycerol phosphate <=> Indole. Indoleglycerol phosphate <=> Indole + D-Glyceraldehyde 3-phosphate (R02340, EC 4.2.1.20). Catalysed by tryptophan synthase alpha chain: trpA; tryptophan synthase beta chain: trpB.
- L-Methionine <=> S-Adenosyl-L-methionine. Orthophosphate + Diphosphate + S-Adenosyl-L-methionine <=> ATP + L-Methionine + H2O (R00177, EC 2.5.1.6). Catalysed by S-adenosylmethionine synthetase: metK (BPP0192).
- L-Serine <=> O-Acetyl-L-serine. L-Serine + Acetyl-CoA <=> O-Acetyl-L-serine + CoA (R00586, EC 2.3.1.30). Catalysed by serine O-acetyltransferase: srpH (BPP2351).
- Prephenate <=> L-Arogenate. Oxaloacetate + L-Arogenate <=> L-Aspartate + Prephenate (R01731, EC 2.6.1.57). Catalysed by aromatic-amino-acid transaminase: tyrB.
- L-Arogenate <=> L-Phenylalanine. L-Arogenate <=> L-Phenylalanine + H2O + CO2 (R00691, EC 4.2.1.51). Catalysed by chorismate mutase / prephenate dehydratase: pheA.
- Cadaverine => N-Hydroxycadaverine. Cadaverine + FADH2 + Oxygen <=> N-Hydroxycadaverine + FAD + H2O (R13598, EC 1.14.13.-). Catalysed by putrescine/cadaverine/1,3-diaminopropane N-hydroxylase: alcA (BPP3443).
- L-Glutamate + L-Cysteine => gamma-L-Glutamyl-L-cysteine. ATP + L-Glutamate + L-Cysteine <=> ADP + Orthophosphate + gamma-L-Glutamyl-L-cysteine (R00894, EC 6.3.2.2). Catalysed by glutamate---cysteine ligase: gshA (BPP4089).
- L-Histidine => Hercynine. L-Histidine + 3 S-Adenosyl-L-methionine + H+ <=> Hercynine + 3 S-Adenosyl-L-homocysteine (R01169, EC 2.1.1.44). Catalysed by L-histidine Nalpha-methyltransferase: BPP2522.
- trans,trans-Farnesyl diphosphate <=> di-trans,poly-cis-Undecaprenyl diphosphate. trans,trans-Farnesyl diphosphate + 8 Isopentenyl diphosphate <=> di-trans,poly-cis-Undecaprenyl diphosphate + 8 Diphosphate (R06447, EC 2.5.1.31). Catalysed by undecaprenyl diphosphate synthase: uppS (BPP1531).
- trans,trans-Farnesyl diphosphate <=> all-trans-Octaprenyl diphosphate. trans,trans-Farnesyl diphosphate + 5 Isopentenyl diphosphate <=> all-trans-Octaprenyl diphosphate + 5 Diphosphate (R09248, EC 2.5.1.90). Catalysed by octaprenyl-diphosphate synthase: ispB (BPP0313).
- S-Farnesyl protein <=> Protein C-terminal S-farnesyl-L-cysteine. S-Farnesyl protein + H2O <=> Protein C-terminal S-farnesyl-L-cysteine + Peptide (R09845, EC 3.4.24.84). Catalysed by STE24 endopeptidase: BPP1669.
- Acyl-carrier protein + Malonyl-CoA <=> Malonyl-[acyl-carrier protein]. Malonyl-CoA + Acyl-carrier protein <=> CoA + Malonyl-[acyl-carrier protein] (R01626, EC 2.3.1.39). Catalysed by [acyl-carrier-protein] S-malonyltransferase: fabD (BPP3306).
- Acetyl-CoA <=> Malonyl-CoA. ATP + Acetyl-CoA + HCO3- <=> ADP + Orthophosphate + Malonyl-CoA (R00742, EC 6.4.1.2). Catalysed by acetyl-CoA carboxylase, biotin carboxylase subunit: accC (BPP2175), BPP2793, fabG (BPP3916); acetyl-CoA carboxylase carboxyl transferase subunit alpha: accA (BPP2285); acetyl-CoA carboxylase carboxyl transferase subunit beta: accD (BPP3321); acetyl-CoA carboxylase biotin carboxyl carrier protein: BPP2169, BPP2177, madF (BPP2794), fabE (BPP3917).
- Acetaldehyde <=> Acetate. Acetaldehyde + NAD+ + H2O <=> Acetate + NADH + H+ (R00710, EC 1.2.1.3). Catalysed by aldehyde dehydrogenase (NAD+): BPP4379.
- Acetate <=> Acetyl-CoA. ATP + Acetate + CoA <=> AMP + Diphosphate + Acetyl-CoA (R00235, EC 6.2.1.1). Catalysed by acetyl-CoA synthetase: BPP0609, BPP0944, BPP3243, BPP3274.
- Acetaldehyde <=> Acetate. Acetaldehyde + NADP+ + H2O <=> Acetate + NADPH + H+ (R00711, EC 1.2.1.-). Catalysed by aldehyde dehydrogenase: acoD (BPP1323).
- Malonyl-CoA <=> Dodecanoyl-[acyl-carrier protein]. Malonyl-CoA + Acetyl-CoA <=> Dodecanoyl-[acyl-carrier protein] (R11671). Catalysed by 3-oxoacyl-[acyl-carrier protein] reductase: BPP1836, fabG (BPP2016), BPP2100, BPP3210, fabG (BPP3305), BPP3372, BPP3417, BPP3739; enoyl-[acyl-carrier protein] reductase I: fabI (BPP1167), fabI (BPP3838); [acyl-carrier-protein] S-malonyltransferase: fabD.
- 4-Hydroxybenzoyl-CoA <=> 4-Hydroxybenzoate. 4-Hydroxybenzoyl-CoA + H2O <=> 4-Hydroxybenzoate + CoA (R01301, EC 3.1.2.23). Catalysed by 4-hydroxybenzoyl-CoA thioesterase: BPP3939.
- L-Aspartate <=> Oxaloacetate. L-Aspartate + 2-Oxoglutarate <=> Oxaloacetate + L-Glutamate (R00355, EC 2.6.1.1). Catalysed by aspartate aminotransferase: aatB, aspC, BPP3169.
- Pyruvate <=> Phosphoenolpyruvate. ATP + Pyruvate + H2O <=> AMP + Phosphoenolpyruvate + Orthophosphate (R00199, EC 2.7.9.2). Catalysed by pyruvate, water dikinase: ppsA (BPP1544).
- Pyruvate <=> Phosphoenolpyruvate. ATP + Pyruvate <=> ADP + Phosphoenolpyruvate (R00200, EC 2.7.1.40). Catalysed by pyruvate kinase: pykA (BPP3663).
- Pyruvate <=> Acetyl-CoA. Pyruvate + CoA + NAD+ <=> Acetyl-CoA + CO2 + NADH + H+ (R00209, EC 1.2.1.104). Catalysed by pyruvate dehydrogenase E1 component: aceE (BPP1462), aceE (BPP3220); dihydrolipoyl dehydrogenase: lpdA, BPP3047, odhL; pyruvate dehydrogenase E2 component (dihydrolipoyllysine-residue acetyltransferase): aceF (BPP1463).
- Oxaloacetate <=> Phosphoenolpyruvate. GTP + Oxaloacetate <=> GDP + Phosphoenolpyruvate + CO2 (R00431, EC 4.1.1.32). Catalysed by phosphoenolpyruvate carboxykinase (GTP): pckG (BPP1368).
- Oxaloacetate <=> Phosphoenolpyruvate. ITP + Oxaloacetate <=> IDP + Phosphoenolpyruvate + CO2 (R00726, EC 4.1.1.32). Catalysed by phosphoenolpyruvate carboxykinase (GTP): pckG.
- 4-Coumarate <=> 4-Hydroxystyrene. 4-Coumarate <=> 4-Hydroxystyrene + CO2 (R02952, EC 4.1.1.102). Catalysed by flavin prenyltransferase: BPP0385.
- L-Tyrosine <=> 3-(4-Hydroxyphenyl)pyruvate. L-Tyrosine + 2-Oxoglutarate <=> 3-(4-Hydroxyphenyl)pyruvate + L-Glutamate (R00734, EC 2.6.1.1, 2.6.1.57, 2.6.1.9). Catalysed by aspartate aminotransferase: aatB, aspC, BPP3169; histidinol-phosphate aminotransferase: his1, hisC; aromatic-amino-acid transaminase: tyrB.
- Dimethylallyl diphosphate <=> tRNA containing 6-isopentenyladenosine. Dimethylallyl diphosphate + tRNA adenine <=> Diphosphate + tRNA containing 6-isopentenyladenosine (R01122, EC 2.5.1.75). Catalysed by tRNA dimethylallyltransferase: miaA (BPP3624).
- Dimethylallyl diphosphate <=> 1-Hydroxy-2-methyl-2-butenyl 4-diphosphate. Dimethylallyl diphosphate + 2 Oxidized ferredoxin + H2O <=> 1-Hydroxy-2-methyl-2-butenyl 4-diphosphate + 2 Reduced ferredoxin + 2 H+ (R08210, EC 1.17.7.4). Catalysed by 4-hydroxy-3-methylbut-2-en-1-yl diphosphate reductase: lytB.
- Diacetyl <=> (S)-Acetoin. Diacetyl + NADH + H+ <=> (S)-Acetoin + NAD+ (R09078, EC 1.1.1.304). Catalysed by meso-butanediol dehydrogenase / (S,S)-butanediol dehydrogenase / diacetyl reductase: BPP2296, BPP2784.
- 2-Oxoglutarate <=> Succinyl-CoA. 2-Oxoglutarate + CoA + NAD+ <=> Succinyl-CoA + CO2 + NADH + H+ (R08549, EC 1.2.1.105). Catalysed by 2-oxoglutarate dehydrogenase E1 component: odhA (BPP3217); dihydrolipoyl dehydrogenase: lpdA, BPP3047, odhL; 2-oxoglutarate dehydrogenase E2 component (dihydrolipoamide succinyltransferase): odhB (BPP3216).
- L-Glutamate <=> 2-Oxoglutarate. 2 L-Glutamate + NADP+ <=> L-Glutamine + 2-Oxoglutarate + NADPH + H+ (R00114, EC 1.4.1.13). Catalysed by glutamate synthase (NADPH) large chain: gltB (BPP4253); glutamate synthase (NADPH) small chain: BPP4254.
- L-Glutamate <=> L-Glutamyl 5-phosphate. ATP + L-Glutamate <=> ADP + L-Glutamyl 5-phosphate (R00239, EC 2.7.2.11). Catalysed by glutamate 5-kinase: proB (BPP0308).
- L-Glutamate <=> N-Acetyl-L-glutamate. Acetyl-CoA + L-Glutamate <=> CoA + N-Acetyl-L-glutamate (R00259, EC 2.3.1.1). Catalysed by glutamate N-acetyltransferase / amino-acid N-acetyltransferase: argJ (BPP3953); amino-acid N-acetyltransferase: argA (BPP1704).
- N-Acetyl-L-glutamate <=> N-Acetyl-L-glutamate 5-phosphate. ATP + N-Acetyl-L-glutamate <=> ADP + N-Acetyl-L-glutamate 5-phosphate (R02649, EC 2.7.2.8). Catalysed by acetylglutamate kinase: argB (BPP4047).
- L-Glutamate + L-Aspartate 4-semialdehyde <=> 2-Oxoglutarate + L-2,4-Diaminobutanoate (R06977, EC 2.6.1.76). Catalysed by diaminobutyrate-2-oxoglutarate transaminase: ectB (BPP1889).
- Uroporphyrinogen I <=> Coproporphyrinogen I. Uroporphyrinogen I <=> Coproporphyrinogen I + 4 CO2 (R04972, EC 4.1.1.37). Catalysed by uroporphyrinogen decarboxylase: hemE.
- Heme <=> Heme O. Heme + H2O + trans,trans-Farnesyl diphosphate <=> Heme O + Diphosphate (R07411, EC 2.5.1.141). Catalysed by heme o synthase: BPP4234.
- Heme O <=> Heme A. Heme O + H2O + 2 Acceptor <=> Heme A + 2 Reduced acceptor (R07412, EC 1.17.99.9). Catalysed by heme a synthase: BPP4235.
- 3-Phospho-D-glycerate <=> 3-Phospho-D-glyceroyl phosphate. ATP + 3-Phospho-D-glycerate <=> ADP + 3-Phospho-D-glyceroyl phosphate (R01512, EC 2.7.2.3). Catalysed by phosphoglycerate kinase: pgk (BPP1166).
- 3-Phospho-D-glycerate <=> 3-Phosphonooxypyruvate. 3-Phospho-D-glycerate + NAD+ <=> 3-Phosphonooxypyruvate + NADH + H+ (R01513, EC 1.1.1.95). Catalysed by D-3-phosphoglycerate dehydrogenase / 2-oxoglutarate reductase: BPP2132, serA (BPP4001).
- L-Serine <=> Pyruvate. L-Serine <=> Pyruvate + Ammonia (R00220, EC 4.3.1.17, 4.3.1.19). Catalysed by L-serine dehydratase: sdaA (BPP1873); threonine dehydratase: ilvA (BPP1052), BPP1097, tdcB (BPP3429), ilvA (BPP4016).
- L-Serine <=> O-Phospho-L-serine. O-Phospho-L-serine + H2O <=> L-Serine + Orthophosphate (R00582, EC 3.1.3.3). Catalysed by phosphoserine phosphatase: serB (BPP3368).
- O-Phospho-L-serine <=> 3-Phosphonooxypyruvate. O-Phospho-L-serine + 2-Oxoglutarate <=> 3-Phosphonooxypyruvate + L-Glutamate (R04173, EC 2.6.1.52). Catalysed by phosphoserine aminotransferase: serC (BPP3133).
- L-Cystathionine <=> L-Homocysteine. L-Cystathionine + H2O <=> L-Homocysteine + Ammonia + Pyruvate (R01286, EC 4.4.1.13). Catalysed by cysteine-S-conjugate beta-lyase: metC (BPP0671), metC (BPP3415), metC (BPP4355).
- L-Homocysteine <=> L-Methionine. 5-Methyltetrahydrofolate + L-Homocysteine <=> Tetrahydrofolate + L-Methionine (R00946, EC 2.1.1.13). Catalysed by 5-methyltetrahydrofolate--homocysteine methyltransferase: metH (BPP3983).
- 2-(2'-Methylthio)ethylmalic acid <=> 3-(2'-Methylthio)ethylmalic acid (R08620, EC 4.2.1.170). Catalysed by 3-isopropylmalate/(R)-2-methylmalate dehydratase large subunit: BPP0560, leuC, BPP3650.
- 2-Oxo-5-methylthiopentanoic acid <=> Homomethionine. 2-Oxo-5-methylthiopentanoic acid + L-Amino acid <=> Homomethionine + 2-Oxo acid (R08622, EC 2.6.1.-). Catalysed by branched-chain amino acid aminotransferase: BPP3341, ilvE.
- L-Homocysteine <=> L-Methionine. 5-Methyltetrahydropteroyltri-L-glutamate + L-Homocysteine <=> Tetrahydropteroyltri-L-glutamate + L-Methionine (R04405, EC 2.1.1.14). Catalysed by 5-methyltetrahydropteroyltriglutamate--homocysteine methyltransferase: metE (BPP2636).
- 2-Phospho-D-glycerate <=> Phosphoenolpyruvate. 2-Phospho-D-glycerate <=> Phosphoenolpyruvate + H2O (R00658, EC 4.2.1.11). Catalysed by enolase 1/2/3: eno (BPP3252).
- 2-Phospho-D-glycerate <=> 3-Phospho-D-glycerate (R01518, EC 5.4.2.11). Catalysed by 2,3-bisphosphoglycerate-dependent phosphoglycerate mutase: gpmA (BPP0295); 2,3-bisphosphoglycerate-dependent phosphoglycerate mutase: gpmB (BPP2056).
- Ammonia <=> L-Glutamine. L-Glutamine + H2O <=> L-Glutamate + Ammonia (R00256, EC 6.3.5.5). Catalysed by carbamoyl-phosphate synthase large subunit: carB; carbamoyl-phosphate synthase small subunit: carA.
- L-Proline <=> (S)-1-Pyrroline-5-carboxylate. L-Proline + NAD+ <=> (S)-1-Pyrroline-5-carboxylate + NADH + H+ (R01248, EC 1.5.1.2). Catalysed by pyrroline-5-carboxylate reductase: proC (BPP1311), proC (BPP2943).
- L-Proline <=> (S)-1-Pyrroline-5-carboxylate. L-Proline + NADP+ <=> (S)-1-Pyrroline-5-carboxylate + NADPH + H+ (R01251, EC 1.5.1.2). Catalysed by pyrroline-5-carboxylate reductase: proC.
- L-Proline <=> (S)-1-Pyrroline-5-carboxylate. L-Proline + Quinone <=> (S)-1-Pyrroline-5-carboxylate + Hydroquinone (R01253, EC 1.5.5.2). Catalysed by RHH-type transcriptional regulator, proline utilization regulon repressor / proline dehydrogenase / delta 1-pyrroline-5-carboxylate dehydrogenase: putA (BPP2579).
- ATP + Glycerol <=> ADP + sn-Glycerol 3-phosphate (R00847, EC 2.7.1.30). Catalysed by glycerol kinase: glpK (BPP3969).
- Links D-Glyceraldehyde and D-Glycerate. D-Glyceraldehyde + NAD+ + H2O <=> D-Glycerate + NADH + H+ (R01752, EC 1.2.1.3). Catalysed by aldehyde dehydrogenase (NAD+): BPP4379.
- CDP-diacylglycerol <=> Phosphatidylserine. CDP-diacylglycerol + L-Serine <=> CMP + Phosphatidylserine (R01800, EC 2.7.8.8). Catalysed by CDP-diacylglycerol---serine O-phosphatidyltransferase: pssA (BPP3434).
- Phosphatidylserine <=> Phosphatidylethanolamine. Phosphatidylserine <=> Phosphatidylethanolamine + CO2 (R02055, EC 4.1.1.65). Catalysed by phosphatidylserine decarboxylase: psd (BPP2924).
- Phosphatidate <=> CDP-diacylglycerol. CTP + Phosphatidate <=> Diphosphate + CDP-diacylglycerol (R01799, EC 2.7.7.41). Catalysed by phosphatidate cytidylyltransferase: cdsA (BPP1532).
- Phosphatidylcholine <=> 1,2-Diacyl-sn-glycerol. Phosphatidylcholine + H2O <=> 1,2-Diacyl-sn-glycerol + Choline phosphate (R01312, EC 3.1.4.3). Catalysed by phospholipase C: BPP1702.
- 1,2-Diacyl-sn-glycerol <=> Phosphatidate. ATP + 1,2-Diacyl-sn-glycerol <=> ADP + Phosphatidate (R02240, EC 2.7.1.107). Catalysed by diacylglycerol kinase (ATP): dgkA (BPP0865).
- Phosphatidylethanolamine <=> 1,2-Diacyl-sn-glycerol. Phosphatidylethanolamine + H2O <=> 1,2-Diacyl-sn-glycerol + Ethanolamine phosphate (R02052, EC 3.1.4.3). Catalysed by phospholipase C: BPP1702.
- ADP <=> ATP. ATP + NDP <=> ADP + Nucleoside triphosphate (R00331, EC 2.7.4.6). Catalysed by nucleoside-diphosphate kinase: ndk (BPP2858).
- L-Ornithine <=> L-Glutamate 5-semialdehyde. L-Ornithine + 2-Oxoglutarate <=> L-Glutamate 5-semialdehyde + L-Glutamate (R00667, EC 2.6.1.13). Catalysed by ornithine--oxo-acid transaminase: BPP0748.
- L-Glutamate 5-semialdehyde <=> L-Glutamyl 5-phosphate. L-Glutamate 5-semialdehyde + Orthophosphate + NADP+ <=> L-Glutamyl 5-phosphate + NADPH + H+ (R03313, EC 1.2.1.41). Catalysed by glutamate-5-semialdehyde dehydrogenase: proA (BPP1728).
- N-Acetyl-L-glutamate 5-semialdehyde <=> N-Acetyl-L-glutamate 5-phosphate. N-Acetyl-L-glutamate 5-semialdehyde + Orthophosphate + NADP+ <=> N-Acetyl-L-glutamate 5-phosphate + NADPH + H+ (R03443, EC 1.2.1.38). Catalysed by N-acetyl-gamma-glutamyl-phosphate reductase: argC (BPP3882).
- sn-Glycerol 3-phosphate <=> Glycerone phosphate. sn-Glycerol 3-phosphate + NAD+ <=> Glycerone phosphate + NADH + H+ (R00842, EC 1.1.1.94). Catalysed by glycerol-3-phosphate dehydrogenase (NAD(P)+): gpsA (BPP0291).
- sn-Glycerol 3-phosphate <=> Glycerone phosphate. sn-Glycerol 3-phosphate + NADP+ <=> Glycerone phosphate + NADPH + H+ (R00844, EC 1.1.1.94). Catalysed by glycerol-3-phosphate dehydrogenase (NAD(P)+): gpsA.
- sn-Glycerol 3-phosphate <=> Glycerone phosphate. sn-Glycerol 3-phosphate + FAD <=> Glycerone phosphate + FADH2 (R00848, EC 1.1.5.3). Catalysed by glycerol-3-phosphate dehydrogenase: BPP3097.
- sn-Glycerol 3-phosphate <=> 1-Acyl-sn-glycerol 3-phosphate. Acyl phosphate + sn-Glycerol 3-phosphate <=> 1-Acyl-sn-glycerol 3-phosphate + Orthophosphate (R12241, EC 2.3.1.275). Catalysed by acyl phosphate:glycerol-3-phosphate acyltransferase: BPP3058.
- D-Ribulose 5-phosphate <=> D-Xylulose 5-phosphate (R01529, EC 5.1.3.1). Catalysed by ribulose-phosphate 3-epimerase: rpe (BPP4154).
- 2-Polyprenyl-6-methoxyphenol <=> 2-Polyprenyl-6-methoxy-1,4-benzoquinone. 2-Polyprenyl-6-methoxyphenol + Oxygen <=> 2-Polyprenyl-6-methoxy-1,4-benzoquinone + H2O (R08773, EC 1.14.13.-). Catalysed by 2-octaprenyl-6-methoxyphenol hydroxylase: BPP3563.
- 2-Polyprenyl-6-methoxy-1,4-benzoquinone <=> 2-Polyprenyl-3-methyl-6-methoxy-1,4-benzoquinone. 2-Polyprenyl-6-methoxy-1,4-benzoquinone + S-Adenosyl-L-methionine <=> 2-Polyprenyl-3-methyl-6-methoxy-1,4-benzoquinone + S-Adenosyl-L-homocysteine (R08774). Catalysed by demethylmenaquinone methyltransferase / 2-methoxy-6-polyprenyl-1,4-benzoquinol methylase: ubiE.
- 2-Polyprenyl-3-methyl-6-methoxy-1,4-benzoquinone <=> 2-Polyprenyl-3-methyl-5-hydroxy-6-methoxy-1,4-benzoquinone. 2-Polyprenyl-3-methyl-6-methoxy-1,4-benzoquinone + Reduced acceptor + Oxygen <=> 2-Polyprenyl-3-methyl-5-hydroxy-6-methoxy-1,4-benzoquinone + Acceptor + H2O (R08775, EC 1.14.13.-). Catalysed by 3-demethoxyubiquinol 3-hydroxylase: BPP0789.
- D-Fructose 1,6-bisphosphate <=> Glycerone phosphate + D-Glyceraldehyde 3-phosphate (R01068, EC 4.1.2.13). Catalysed by fructose-bisphosphate aldolase, class II: fba (BPP1192).
- D-Glyceraldehyde 3-phosphate <=> Glycerone phosphate (R01015, EC 5.3.1.1). Catalysed by triosephosphate isomerase (TIM): tpiA (BPP3426).
- D-Glyceraldehyde 3-phosphate <=> 3-Phospho-D-glyceroyl phosphate. D-Glyceraldehyde 3-phosphate + Orthophosphate + NAD+ <=> 3-Phospho-D-glyceroyl phosphate + NADH + H+ (R01061, EC 1.2.1.12). Catalysed by glyceraldehyde 3-phosphate dehydrogenase (phosphorylating): gap (BPP1165).
- D-Glyceraldehyde 3-phosphate + D-Fructose 6-phosphate <=> D-Erythrose 4-phosphate + D-Xylulose 5-phosphate. D-Fructose 6-phosphate + D-Glyceraldehyde 3-phosphate <=> D-Erythrose 4-phosphate + D-Xylulose 5-phosphate (R01067, EC 2.2.1.1). Catalysed by transketolase: tktA (BPP1164).
- D-Glyceraldehyde 3-phosphate + Sedoheptulose 7-phosphate <=> D-Xylulose 5-phosphate + D-Ribose 5-phosphate. Sedoheptulose 7-phosphate + D-Glyceraldehyde 3-phosphate <=> D-Ribose 5-phosphate + D-Xylulose 5-phosphate (R01641, EC 2.2.1.1). Catalysed by transketolase: tktA.
- D-Ribose 5-phosphate <=> 5-Phospho-alpha-D-ribose 1-diphosphate. ATP + D-Ribose 5-phosphate <=> AMP + 5-Phospho-alpha-D-ribose 1-diphosphate (R01049, EC 2.7.6.1). Catalysed by ribose-phosphate pyrophosphokinase: prsA (BPP0817).
- D-Ribose 5-phosphate <=> D-Ribulose 5-phosphate (R01056, EC 5.3.1.6). Catalysed by ribose 5-phosphate isomerase A: rpiA (BPP1700).
- D-Glyceraldehyde 3-phosphate + Sedoheptulose 7-phosphate <=> D-Erythrose 4-phosphate + D-Fructose 6-phosphate. Sedoheptulose 7-phosphate + D-Glyceraldehyde 3-phosphate <=> D-Erythrose 4-phosphate + D-Fructose 6-phosphate (R08575, EC 2.2.1.2). Catalysed by transaldolase: talB (BPP1228).
- D-Fructose 6-phosphate <=> D-Fructose 1,6-bisphosphate. D-Fructose 1,6-bisphosphate + H2O <=> D-Fructose 6-phosphate + Orthophosphate (R00762, EC 3.1.3.11). Catalysed by fructose-1,6-bisphosphatase I: fbp (BPP2482).
- 2-Oxoadipate <=> Glutaryl-CoA. 2-Oxoadipate + CoA + NAD+ <=> Glutaryl-CoA + CO2 + NADH + H+ (R01933, EC 1.2.1.-). Catalysed by dihydrolipoyl dehydrogenase: lpdA, BPP3047, odhL; 2-oxoglutarate dehydrogenase E2 component (dihydrolipoamide succinyltransferase): odhB.
- Glutaryl-CoA <=> Crotonoyl-CoA. Glutaryl-CoA + Electron-transferring flavoprotein <=> Crotonoyl-CoA + Reduced electron-transferring flavoprotein + CO2 (R02488, EC 1.3.8.6). Catalysed by glutaryl-CoA dehydrogenase: gcdH (BPP0656), gcdH (BPP1209).
- Indole <=> L-Tryptophan. L-Serine + Indole <=> L-Tryptophan + H2O (R00674, EC 4.2.1.20). Catalysed by tryptophan synthase alpha chain: trpA; tryptophan synthase beta chain: trpB.
- L-Arginine <=> Urea + L-Ornithine. L-Arginine + H2O <=> L-Ornithine + Urea (R00551, EC 3.5.3.1). Catalysed by arginase: BPP0749.
- L-Arginine <=> Agmatine. L-Arginine <=> Agmatine + CO2 (R00566, EC 4.1.1.19). Catalysed by arginine decarboxylase: BPP0765.
- Agmatine <=> Putrescine. Agmatine + H2O <=> Putrescine + Urea (R01157, EC 3.5.3.11). Catalysed by agmatinase: BPP2778.
- Prephenate <=> 3-(4-Hydroxyphenyl)pyruvate. Prephenate + NAD+ <=> 3-(4-Hydroxyphenyl)pyruvate + CO2 + NADH + H+ (R01728, EC 1.3.1.12). Catalysed by prephenate dehydrogenase: tyrA (BPP3131).
- Isocitrate <=> Oxalosuccinate. Isocitrate + NADP+ <=> Oxalosuccinate + NADPH + H+ (R01899, EC 1.1.1.42). Catalysed by isocitrate dehydrogenase: icd (BPP3475).
- Oxalosuccinate <=> 2-Oxoglutarate. Oxalosuccinate <=> 2-Oxoglutarate + CO2 (R00268, EC 1.1.1.42). Catalysed by isocitrate dehydrogenase: icd.
- (S)-Malate <=> Fumarate. (S)-Malate <=> Fumarate + H2O (R01082, EC 4.2.1.2). Catalysed by fumarate hydratase, class I: BPP3646; fumarate hydratase subunit alpha: BPP0353; fumarate hydratase subunit beta: BPP0352; fumarate hydratase, class II: fumC (BPP3619).
- D-Glucose 1-phosphate <=> alpha-D-Glucose 6-phosphate (R00959, EC 5.4.2.2). Catalysed by phosphomannomutase / phosphoglucomutase: pgm.
- alpha-D-Glucose 6-phosphate <=> beta-D-Glucose 6-phosphate (R02739, EC 5.3.1.9). Catalysed by glucose-6-phosphate isomerase: pgi (BPP0799), pgi (BPP2350).
- alpha-D-Glucose 6-phosphate <=> beta-D-Fructose 6-phosphate (R02740, EC 5.3.1.9). Catalysed by glucose-6-phosphate isomerase: pgi.
- alpha-D-Glucose 6-phosphate <=> D-Fructose 6-phosphate (R13199, EC 5.3.1.9). Catalysed by glucose-6-phosphate isomerase: pgi.
- D-Glucose 1-phosphate <=> D-Glucose 6-phosphate (R08639, EC 5.4.2.2). Catalysed by phosphomannomutase / phosphoglucomutase: pgm.
- D-Glucose 6-phosphate <=> D-Fructose 6-phosphate (R00771, EC 5.3.1.9). Catalysed by glucose-6-phosphate isomerase: pgi.
- 1D-myo-Inositol 3-phosphate <=> myo-Inositol. 1D-myo-Inositol 3-phosphate + H2O <=> myo-Inositol + Orthophosphate (R01187, EC 3.1.3.25). Catalysed by myo-inositol-1(or 4)-monophosphatase: suhB (BPP2277), BPP3728.
- Starch <=> D-Glucose 1-phosphate. Starch + Orthophosphate <=> Amylose + D-Glucose 1-phosphate (R02111, EC 2.4.1.1). Catalysed by 4-alpha-glucanotransferase: malQ (BPP2897).
- L-Homoserine <=> O-Succinyl-L-homoserine. Succinyl-CoA + L-Homoserine <=> CoA + O-Succinyl-L-homoserine (R01777, EC 2.3.1.46). Catalysed by homoserine O-acetyltransferase/O-succinyltransferase: metX (BPP4083).
- Succinate <=> Succinyl-CoA. ATP + Succinate + CoA <=> ADP + Orthophosphate + Succinyl-CoA (R00405, EC 6.2.1.5). Catalysed by succinyl-CoA synthetase alpha subunit: sucD (BPP2639); succinyl-CoA synthetase beta subunit: sucC (BPP2638).
- Succinate <=> Fumarate. Quinone + Succinate <=> Hydroquinone + Fumarate (R02164, EC 1.3.5.1). Catalysed by succinate dehydrogenase flavoprotein subunit: sdhA (BPP3228); succinate dehydrogenase iron-sulfur subunit: sdhB (BPP3227); succinate dehydrogenase cytochrome b subunit: sdhC (BPP3230); succinate dehydrogenase membrane anchor subunit: sdhD (BPP3229).
- Succinate <=> Succinyl-CoA. Succinyl-CoA + Acetate <=> Acetyl-CoA + Succinate (R10343, EC 2.8.3.18). Catalysed by succinyl-CoA:acetate CoA-transferase: BPP2411.
- L-Threonine <=> Glycine. L-Threonine <=> Glycine + Acetaldehyde (R00751, EC 4.1.2.48). Catalysed by threonine aldolase: ltaE (BPP3272).
- L-Threonine <=> 2-Oxobutanoate. L-Threonine <=> 2-Oxobutanoate + Ammonia (R00996, EC 4.3.1.19). Catalysed by threonine dehydratase: ilvA, BPP1097, tdcB.
- Penicillin <=> Penicilloic acid. Penicillin + H2O <=> Penicilloic acid (R06363, EC 3.5.2.6). Catalysed by beta-lactamase class A: BPP2606.
- Fe-coproporphyrin III <=> Coproporphyrin III. Fe-coproporphyrin III + 2 H+ <=> Coproporphyrin III + Fe2+ (R11329, EC 4.99.1.9). Catalysed by protoporphyrin/coproporphyrin ferrochelatase: hemH.
- Aminofructose 6-phosphate <=> Iminoerythrose 4-phosphate. Aminofructose 6-phosphate + D-Ribose 5-phosphate <=> Iminoerythrose 4-phosphate + Sedoheptulose 7-phosphate (R06590, EC 2.2.1.1). Catalysed by transketolase: tktA.
- AMP <=> ADP. ATP + AMP <=> 2 ADP (R00127, EC 2.7.4.3). Catalysed by adenylate kinase: adK (BPP2560).
- IMP <=> 1-(5'-Phosphoribosyl)-5-formamido-4-imidazolecarboxamide. IMP + H2O <=> 1-(5'-Phosphoribosyl)-5-formamido-4-imidazolecarboxamide (R01127, EC 3.5.4.10). Catalysed by phosphoribosylaminoimidazolecarboxamide formyltransferase / IMP cyclohydrolase: purH (BPP3566).
- IMP <=> Xanthosine 5'-phosphate. IMP + NAD+ + H2O <=> Xanthosine 5'-phosphate + NADH + H+ (R01130, EC 1.1.1.205). Catalysed by IMP dehydrogenase: guaB (BPP1258).
- Xanthosine 5'-phosphate <=> Xanthosine. Xanthosine 5'-phosphate + H2O <=> Xanthosine + Orthophosphate (R02719, EC 3.1.3.5). Catalysed by 5'-nucleotidase: BPP0431; 5'/3'-nucleotidase: surE (BPP3057).
- L-Asparagine <=> L-Aspartate. L-Asparagine + H2O <=> L-Aspartate + Ammonia (R00485, EC 3.5.1.1). Catalysed by L-asparaginase: ansB (BPP0006); L-asparaginase / beta-aspartyl-peptidase: BPP3263.
- Sulfate <=> Adenylyl sulfate. ATP + Sulfate <=> Diphosphate + Adenylyl sulfate (R00529, EC 2.7.7.4). Catalysed by sulfate adenylyltransferase subunit 1: cysN (BPP1661); sulfate adenylyltransferase subunit 2: cysD (BPP1660).
- L-Asparagine <=> L-Aspartate. ATP + L-Aspartate + L-Glutamine + H2O <=> AMP + Diphosphate + L-Asparagine + L-Glutamate (R00578, EC 6.3.5.4). Catalysed by asparagine synthase (glutamine-hydrolysing): BPP0123, wbmI (BPP0136), wbmC (BPP0142), BPP0795.
- N-Acetylornithine <=> L-Ornithine. N-Acetylornithine + H2O <=> Acetate + L-Ornithine (R00669, EC 3.5.1.16). Catalysed by acetylornithine deacetylase: BPP3324.
- (S)-Lactate <=> Pyruvate. (S)-Lactate + NAD+ <=> Pyruvate + NADH + H+ (R00703, EC 1.1.1.27). Catalysed by L-lactate dehydrogenase: ldh (BPP4051).
- Ethanol <=> Acetaldehyde. Ethanol + NAD+ <=> Acetaldehyde + NADH + H+ (R00754, EC 1.1.1.1). Catalysed by S-(hydroxymethyl)glutathione dehydrogenase / alcohol dehydrogenase: adhI (BPP4251).
- 5-Phosphoribosylamine <=> 5-Phospho-alpha-D-ribose 1-diphosphate. 5-Phosphoribosylamine + Diphosphate + L-Glutamate <=> L-Glutamine + 5-Phospho-alpha-D-ribose 1-diphosphate + H2O (R01072, EC 2.4.2.14). Catalysed by amidophosphoribosyltransferase: purF (BPP1522).
- L-Leucine <=> 4-Methyl-2-oxopentanoate. L-Leucine + 2-Oxoglutarate <=> 4-Methyl-2-oxopentanoate + L-Glutamate (R01090, EC 2.6.1.42). Catalysed by branched-chain amino acid aminotransferase: BPP3341, ilvE.
- Butanoyl-CoA <=> Crotonoyl-CoA. Butanoyl-CoA + FAD <=> FADH2 + Crotonoyl-CoA (R01175, EC 1.3.8.7). Catalysed by acyl-CoA dehydrogenase: BPP2810.
- Apo-[acyl-carrier protein] <=> Acyl-carrier protein. CoA + Apo-[acyl-carrier protein] <=> Adenosine 3',5'-bisphosphate + Acyl-carrier protein (R01625, EC 2.7.8.7). Catalysed by holo-[acyl-carrier protein] synthase: acpS (BPP1763).
- (S)-3-Hydroxybutanoyl-CoA <=> Acetoacetyl-CoA. (S)-3-Hydroxybutanoyl-CoA + NAD+ <=> Acetoacetyl-CoA + NADH + H+ (R01975, EC 1.1.1.35). Catalysed by 3-hydroxyacyl-CoA dehydrogenase / enoyl-CoA hydratase / 3-hydroxybutyryl-CoA epimerase: BPP2343.
- N-Acetylornithine <=> N-Acetyl-L-glutamate 5-semialdehyde. N-Acetylornithine + 2-Oxoglutarate <=> N-Acetyl-L-glutamate 5-semialdehyde + L-Glutamate (R02283, EC 2.6.1.11). Catalysed by acetylornithine/N-succinyldiaminopimelate aminotransferase: argD (BPP2543), argM (BPP4365).
- (S)-3-Hydroxybutanoyl-CoA <=> Crotonoyl-CoA. (S)-3-Hydroxybutanoyl-CoA <=> Crotonoyl-CoA + H2O (R03026, EC 4.2.1.150, 4.2.1.17). Catalysed by enoyl-CoA hydratase: BPP4144; short-chain-enoyl-CoA hydratase: BPP2105; 3-hydroxyacyl-CoA dehydrogenase / enoyl-CoA hydratase / 3-hydroxybutyryl-CoA epimerase: BPP2343.
- (S)-2-Methylbutanoyl-CoA <=> 2-Methylbut-2-enoyl-CoA. (S)-2-Methylbutanoyl-CoA + Acceptor <=> 2-Methylbut-2-enoyl-CoA + Reduced acceptor (R03172, EC 1.3.8.7). Catalysed by acyl-CoA dehydrogenase: BPP2810.
- (S,S)-Butane-2,3-diol <=> (S)-Acetoin. (S,S)-Butane-2,3-diol + NAD+ <=> (S)-Acetoin + NADH + H+ (R03707, EC 1.1.1.76). Catalysed by meso-butanediol dehydrogenase / (S,S)-butanediol dehydrogenase / diacetyl reductase: BPP2296, BPP2784.
- 5-Phosphoribosylamine <=> 5'-Phosphoribosylglycinamide. ATP + 5-Phosphoribosylamine + Glycine <=> ADP + Orthophosphate + 5'-Phosphoribosylglycinamide (R04144, EC 6.3.4.13). Catalysed by phosphoribosylamine---glycine ligase: purD (BPP2421).
- 5'-Phosphoribosylglycinamide <=> 5'-Phosphoribosyl-N-formylglycinamide. 10-Formyltetrahydrofolate + 5'-Phosphoribosylglycinamide <=> Tetrahydrofolate + 5'-Phosphoribosyl-N-formylglycinamide (R04325, EC 2.1.2.2). Catalysed by phosphoribosylglycinamide formyltransferase 1: purN (BPP1986).
- 5'-Phosphoribosyl-N-formylglycinamide <=> 2-(Formamido)-N1-(5'-phosphoribosyl)acetamidine. ATP + 5'-Phosphoribosyl-N-formylglycinamide + L-Glutamine + H2O <=> ADP + Orthophosphate + 2-(Formamido)-N1-(5'-phosphoribosyl)acetamidine + L-Glutamate (R04463, EC 6.3.5.3). Catalysed by phosphoribosylformylglycinamidine synthase: purL (BPP1242).
- 2-(Formamido)-N1-(5'-phosphoribosyl)acetamidine <=> Aminoimidazole ribotide. ATP + 2-(Formamido)-N1-(5'-phosphoribosyl)acetamidine <=> ADP + Orthophosphate + Aminoimidazole ribotide (R04208, EC 6.3.3.1). Catalysed by phosphoribosylformylglycinamidine cyclo-ligase: purM (BPP3625).
- Aminoimidazole ribotide <=> 5-Carboxyamino-1-(5-phospho-D-ribosyl)imidazole. ATP + Aminoimidazole ribotide + HCO3- <=> ADP + Orthophosphate + 5-Carboxyamino-1-(5-phospho-D-ribosyl)imidazole (R07404, EC 6.3.4.18). Catalysed by 5-(carboxyamino)imidazole ribonucleotide synthase: purK (BPP1199).
- 5-Carboxyamino-1-(5-phospho-D-ribosyl)imidazole <=> 1-(5-Phospho-D-ribosyl)-5-amino-4-imidazolecarboxylate (R07405, EC 5.4.99.18). Catalysed by 5-(carboxyamino)imidazole ribonucleotide mutase: purE (BPP1198).
- 1-(5-Phospho-D-ribosyl)-5-amino-4-imidazolecarboxylate <=> 1-(5'-Phosphoribosyl)-5-amino-4-(N-succinocarboxamide)-imidazole. ATP + 1-(5-Phospho-D-ribosyl)-5-amino-4-imidazolecarboxylate + L-Aspartate <=> ADP + Orthophosphate + 1-(5'-Phosphoribosyl)-5-amino-4-(N-succinocarboxamide)-imidazole (R04591, EC 6.3.2.6). Catalysed by phosphoribosylaminoimidazole-succinocarboxamide synthase: purC (BPP1194).
- 1-(5'-Phosphoribosyl)-5-amino-4-(N-succinocarboxamide)-imidazole <=> 1-(5'-Phosphoribosyl)-5-amino-4-imidazolecarboxamide. 1-(5'-Phosphoribosyl)-5-amino-4-(N-succinocarboxamide)-imidazole <=> Fumarate + 1-(5'-Phosphoribosyl)-5-amino-4-imidazolecarboxamide (R04559, EC 4.3.2.2). Catalysed by adenylosuccinate lyase: purB (BPP2506).
- 1-(5'-Phosphoribosyl)-5-amino-4-imidazolecarboxamide <=> 1-(5'-Phosphoribosyl)-5-formamido-4-imidazolecarboxamide. 10-Formyltetrahydrofolate + 1-(5'-Phosphoribosyl)-5-amino-4-imidazolecarboxamide <=> Tetrahydrofolate + 1-(5'-Phosphoribosyl)-5-formamido-4-imidazolecarboxamide (R04560, EC 2.1.2.3). Catalysed by phosphoribosylaminoimidazolecarboxamide formyltransferase / IMP cyclohydrolase: purH.
- 5'-Phosphoribosylglycinamide <=> 5'-Phosphoribosyl-N-formylglycinamide. Formate + ATP + 5'-Phosphoribosylglycinamide <=> ADP + Orthophosphate + 5'-Phosphoribosyl-N-formylglycinamide (R06974, EC 6.3.1.21). Catalysed by phosphoribosylglycinamide formyltransferase 2: purT (BPP4027).
- (2S,3S)-3-Hydroxy-2-methylbutanoyl-CoA <=> 2-Methylacetoacetyl-CoA. (2S,3S)-3-Hydroxy-2-methylbutanoyl-CoA + NAD+ <=> 2-Methylacetoacetyl-CoA + NADH + H+ (R04203, EC 1.1.1.35). Catalysed by 3-hydroxyacyl-CoA dehydrogenase / enoyl-CoA hydratase / 3-hydroxybutyryl-CoA epimerase: BPP2343.
- (2S,3S)-3-Hydroxy-2-methylbutanoyl-CoA <=> 2-Methylbut-2-enoyl-CoA. (2S,3S)-3-Hydroxy-2-methylbutanoyl-CoA <=> 2-Methylbut-2-enoyl-CoA + H2O (R04204, EC 4.2.1.17). Catalysed by enoyl-CoA hydratase: BPP4144; 3-hydroxyacyl-CoA dehydrogenase / enoyl-CoA hydratase / 3-hydroxybutyryl-CoA epimerase: BPP2343.
- 2-Octaprenyl-6-methoxy-1,4-benzoquinone <=> 2-Octaprenyl-3-methyl-6-methoxy-1,4-benzoquinone. 2-Octaprenyl-6-methoxy-1,4-benzoquinone + S-Adenosyl-L-methionine <=> 2-Octaprenyl-3-methyl-6-methoxy-1,4-benzoquinone + S-Adenosyl-L-homocysteine (R04990). Catalysed by demethylmenaquinone methyltransferase / 2-methoxy-6-polyprenyl-1,4-benzoquinol methylase: ubiE.
- 2-Octaprenyl-3-methyl-5-hydroxy-6-methoxy-1,4-benzoquinone <=> Ubiquinone-8. 2-Octaprenyl-3-methyl-5-hydroxy-6-methoxy-1,4-benzoquinone + S-Adenosyl-L-methionine <=> Ubiquinone-8 + S-Adenosyl-L-homocysteine (R05614, EC 2.1.1.64). Catalysed by 2-polyprenyl-6-hydroxyphenyl methylase / 3-demethylubiquinone-9 3-methyltransferase: ubiG.
- meso-2,3-Butanediol <=> (R)-Acetoin. meso-2,3-Butanediol + NAD+ <=> (R)-Acetoin + NADH + H+ (R10505, EC 1.1.1.-). Catalysed by meso-butanediol dehydrogenase / (S,S)-butanediol dehydrogenase / diacetyl reductase: BPP2296, BPP2784.
- UDP-glucose <=> D-Glucose 1-phosphate. UTP + D-Glucose 1-phosphate <=> Diphosphate + UDP-glucose (R00289, EC 2.7.7.9). Catalysed by UTP--glucose-1-phosphate uridylyltransferase: BPP3556.
- Prephytoene diphosphate <=> all-trans-Phytoene + Diphosphate (R07270, EC 2.5.1.32). Catalysed by 15-cis-phytoene synthase: BPP1833.
- Enzyme N6-(dihydrolipoyl)lysine + NAD+ <=> Enzyme N6-(lipoyl)lysine + NADH + H+ (R07618, EC 1.8.1.4). Catalysed by dihydrolipoyl dehydrogenase: lpdA, BPP3047, odhL.
- Pre-alcaligin + ATP <=> Alcaligin + Diphosphate + AMP (R13592, EC 6.3.2.-). Catalysed by alcaligin synthetase: alcC (BPP3445).

## Other genes on the map
- BPP3308: phosphate acyltransferase [K03621; EC 2.3.1.274]
- alcB (BPP3444): hydroxyputrescine acyltransferase [K28708; EC 2.3.1.-]

## Modules complete in this genome
- Valine/isoleucine biosynthesis, pyruvate => valine / 2-oxobutanoate => isoleucine (M00019)
- Shikimate pathway, phosphoenolpyruvate + erythrose-4P => chorismate (M00022)
- Tryptophan biosynthesis, chorismate => tryptophan (M00023)
- Phenylalanine biosynthesis, chorismate => phenylpyruvate => phenylalanine (M00024)
- Histidine biosynthesis, PRPP => histidine (M00026)
- Glyoxylate cycle (M00012)
- Ubiquinone biosynthesis, prokaryotes, chorismate (+ polyprenyl-PP) => ubiquinol (M00117)
- Pantothenate biosynthesis, valine/L-aspartate => pantothenate (M00119)
- Threonine biosynthesis, aspartate => homoserine => threonine (M00018)
- Heme biosynthesis, plants and bacteria, glutamate => heme (M00121)
- Leucine biosynthesis, 2-oxoisovalerate => 2-oxoisocaproate (M00432)
- Siroheme biosynthesis, glutamyl-tRNA => siroheme (M00846)
